A KEGG organism pathway
Organism: Pseudomonas brassicacearum DF41 (Prokaryotes > Bacteria > other Gammaproteobacteria > Pseudomonas)
Derived from the reference map by orthology, which does not show that the pathway is active here.

## Reaction sequence 1
Step 1: Betaine => N,N-Dimethylglycine. Betaine + NADH + H+ + Oxygen <=> N,N-Dimethylglycine + NAD+ + Formaldehyde + H2O (R13016, EC 1.14.13.251). Catalysed by glycine betaine monooxygenase A: CD58_10915, CD58_27395; glycine betaine monooxygenase B: CD58_10910, CD58_27385.
Step 2: N,N-Dimethylglycine => Sarcosine. N,N-Dimethylglycine + 2 Oxidized ferredoxin + H2O <=> Sarcosine + Formaldehyde + 2 Reduced ferredoxin + 2 H+ (R13028, EC 1.5.7.3). Catalysed by N,N-dimethylglycine/sarcosine dehydrogenase: CD58_27435; N,N-dimethylglycine/sarcosine dehydrogenase ferredoxin subunit: CD58_27430; N,N-dimethylglycine/sarcosine catabolism electron transfer flavoprotein subunit alpha: CD58_27425; N,N-dimethylglycine/sarcosine catabolism electron transfer flavoprotein subunit beta: CD58_27420.
Step 3: Sarcosine => Glycine. Sarcosine + H2O + Oxygen <=> Glycine + Formaldehyde + Hydrogen peroxide (R00610, EC 1.5.3.1). Catalysed by sarcosine oxidase, subunit alpha: CD58_27355; sarcosine oxidase, subunit beta: CD58_27365; sarcosine oxidase, subunit delta: CD58_27360; sarcosine oxidase, subunit gamma: CD58_27350. Alternatively: Sarcosine + Tetrahydrofolate + Oxygen <=> Glycine + 5,10-Methylenetetrahydrofolate + Hydrogen peroxide (R12967, EC 1.5.3.24). Catalysed by sarcosine oxidase, subunit alpha: CD58_27355; sarcosine oxidase, subunit beta: CD58_27365; sarcosine oxidase, subunit delta: CD58_27360; sarcosine oxidase, subunit gamma: CD58_27350. Alternatively: Sarcosine + 2 Oxidized ferredoxin + H2O <=> Glycine + Formaldehyde + 2 Reduced ferredoxin + 2 H+ (R13029, EC 1.5.7.3). Catalysed by N,N-dimethylglycine/sarcosine dehydrogenase: CD58_27435; N,N-dimethylglycine/sarcosine dehydrogenase ferredoxin subunit: CD58_27430; N,N-dimethylglycine/sarcosine catabolism electron transfer flavoprotein subunit alpha: CD58_27425; N,N-dimethylglycine/sarcosine catabolism electron transfer flavoprotein subunit beta: CD58_27420.
Step 4: Glycine <=> L-Serine. 5,10-Methylenetetrahydrofolate + Glycine + H2O <=> Tetrahydrofolate + L-Serine (R00945, EC 2.1.2.1). Catalysed by glycine hydroxymethyltransferase: glyA (CD58_25565), glyA (CD58_27370).
Step 5: L-Serine => Pyruvate. L-Serine <=> Pyruvate + Ammonia (R00220, EC 4.3.1.17, 4.3.1.19). Catalysed by L-serine dehydratase: CD58_23370, CD58_27520; threonine dehydratase: CD58_01145, eutB (CD58_05085), CD58_13670, CD58_16945.

## Reaction sequence 2
Step 1: L-Aspartate => 4-Phospho-L-aspartate. ATP + L-Aspartate <=> ADP + 4-Phospho-L-aspartate (R00480, EC 2.7.2.4). Catalysed by aspartate kinase: CD58_22775.
Step 2: 4-Phospho-L-aspartate => L-Aspartate 4-semialdehyde. L-Aspartate 4-semialdehyde + Orthophosphate + NADP+ <=> 4-Phospho-L-aspartate + NADPH + H+ (R02291, EC 1.2.1.11). Catalysed by aspartate-semialdehyde dehydrogenase: CD58_10120.
Step 3: L-Aspartate 4-semialdehyde <=> L-Homoserine. L-Homoserine + NAD+ <=> L-Aspartate 4-semialdehyde + NADH + H+ (R01773, EC 1.1.1.3). Catalysed by homoserine dehydrogenase: CD58_05690, CD58_26185. Alternatively: L-Homoserine + NADP+ <=> L-Aspartate 4-semialdehyde + NADPH + H+ (R01775, EC 1.1.1.3). Catalysed by homoserine dehydrogenase: CD58_05690, CD58_26185.
Step 4: L-Homoserine => O-Phospho-L-homoserine. ATP + L-Homoserine <=> ADP + O-Phospho-L-homoserine (R01771, EC 2.7.1.39). Catalysed by phosphoserine / homoserine phosphotransferase: thrH (CD58_20930); homoserine kinase type II: CD58_00180.
Step 5: O-Phospho-L-homoserine => L-Threonine. O-Phospho-L-homoserine + H2O <=> L-Threonine + Orthophosphate (R01466, EC 4.2.3.1). Catalysed by threonine synthase: CD58_05695, CD58_26200.

## Reaction sequence 3
Step 1: Ectoine => N(alpha)-Acetyl-L-2,4-diaminobutyrate. Ectoine + H2O <=> N(alpha)-Acetyl-L-2,4-diaminobutyrate (R09800, EC 3.5.4.44). Catalysed by ectoine hydrolase: CD58_05095.
Step 2: N(alpha)-Acetyl-L-2,4-diaminobutyrate => L-2,4-Diaminobutanoate. N(alpha)-Acetyl-L-2,4-diaminobutyrate + H2O <=> L-2,4-Diaminobutanoate + Acetate (R09801, EC 3.5.1.125). Catalysed by N2-acetyl-L-2,4-diaminobutanoate deacetylase: CD58_05100.
Step 3: L-2,4-Diaminobutanoate => L-Aspartate 4-semialdehyde. L-Glutamate + L-Aspartate 4-semialdehyde <=> 2-Oxoglutarate + L-2,4-Diaminobutanoate (R06977, EC 2.6.1.76). Catalysed by diaminobutyrate-2-oxoglutarate transaminase: CD58_09280, CD58_14485, CD58_16070; L-2,4-diaminobutyrate transaminase: CD58_05115.
Step 4: L-Aspartate 4-semialdehyde => L-Aspartate. L-Aspartate 4-semialdehyde + NAD+ + H2O <=> L-Aspartate + NADH + H+ (R09805, EC 1.2.1.-). Catalysed by aspartate-semialdehyde dehydrogenase: CD58_05110.

## Reaction sequence 4
Step 1: 3-Phospho-D-glycerate <=> 3-Phosphonooxypyruvate. 3-Phospho-D-glycerate + NAD+ <=> 3-Phosphonooxypyruvate + NADH + H+ (R01513, EC 1.1.1.95). Catalysed by D-3-phosphoglycerate dehydrogenase / 2-oxoglutarate reductase: CD58_01180.
Step 2: 3-Phosphonooxypyruvate <=> O-Phospho-L-serine. O-Phospho-L-serine + 2-Oxoglutarate <=> 3-Phosphonooxypyruvate + L-Glutamate (R04173, EC 2.6.1.52). Catalysed by phosphoserine aminotransferase: CD58_08645.
Step 3: O-Phospho-L-serine => L-Serine. O-Phospho-L-serine + H2O <=> L-Serine + Orthophosphate (R00582, EC 3.1.3.3). Catalysed by phosphoserine phosphatase: CD58_02735; phosphoserine / homoserine phosphotransferase: thrH.

## Reaction sequence 5
Step 1: Choline => Betaine aldehyde. Choline + Acceptor <=> Betaine aldehyde + Reduced acceptor (R01025, EC 1.1.99.1). Catalysed by choline dehydrogenase: CD58_27550.
Step 2: Betaine aldehyde => Betaine. Betaine aldehyde + NAD+ + H2O <=> Betaine + NADH + 2 H+ (R02565, EC 1.2.1.8). Catalysed by betaine-aldehyde dehydrogenase: CD58_27545. Alternatively: Betaine aldehyde + NADP+ + H2O <=> Betaine + NADPH + 2 H+ (R02566, EC 1.2.1.8). Catalysed by betaine-aldehyde dehydrogenase: CD58_27545.

## Reaction sequence 6
Step 1: Glycine + Lipoylprotein <=> [Protein]-S8-aminomethyldihydrolipoyllysine + CO2 (R03425, EC 1.4.4.2). Catalysed by glycine cleavage system P protein (glycine dehydrogenase): CD58_23365; glycine cleavage system P protein (glycine dehydrogenase) subunit 1: CD58_10770; glycine cleavage system P protein (glycine dehydrogenase) subunit 2: CD58_10775.
Step 2: [Protein]-S8-aminomethyldihydrolipoyllysine + Tetrahydrofolate <=> Dihydrolipoylprotein + 5,10-Methylenetetrahydrofolate + Ammonia (R04125, EC 2.1.2.10). Catalysed by glycine cleavage system T protein (aminomethyltransferase): gcvT (CD58_23375), CD58_28345.
Step 3: Dihydrolipoylprotein => Lipoylprotein. Dihydrolipoylprotein + NAD+ <=> Lipoylprotein + NADH + H+ (R03815, EC 1.8.1.4). Catalysed by dihydrolipoyl dehydrogenase: CD58_12185, CD58_21835, CD58_29650.
Step 4: From the substrate of step 2: Glycine + Tetrahydrofolate => Ammonia + 5,10-Methylenetetrahydrofolate. Glycine + Tetrahydrofolate + NAD+ <=> 5,10-Methylenetetrahydrofolate + Ammonia + CO2 + NADH + H+ (R01221, EC 1.4.1.27). Catalysed by glycine cleavage system P protein (glycine dehydrogenase): CD58_23365; glycine cleavage system P protein (glycine dehydrogenase) subunit 1: CD58_10770; glycine cleavage system P protein (glycine dehydrogenase) subunit 2: CD58_10775; dihydrolipoyl dehydrogenase: CD58_12185, CD58_21835, CD58_29650; glycine cleavage system T protein (aminomethyltransferase): gcvT, CD58_28345; glycine cleavage system H protein: CD58_23360, CD58_28340.

## Further reactions
5-Hydroxyectoine <=> (2S,3S)-2-Acetamido-3-hydroxy-4-aminobutyrate. 5-Hydroxyectoine + H2O <=> (2S,3S)-2-Acetamido-3-hydroxy-4-aminobutyrate (R13638, EC 3.5.4.44). Catalysed by ectoine hydrolase: CD58_05095.
(2S,3S)-2-Acetamido-3-hydroxy-4-aminobutyrate => 4-Amino-L-allothreonine. (2S,3S)-2-Acetamido-3-hydroxy-4-aminobutyrate + H2O <=> 4-Amino-L-allothreonine + Acetate (R13639, EC 3.5.1.125). Catalysed by N2-acetyl-L-2,4-diaminobutanoate deacetylase: CD58_05100.
L-Threonine <=> Glycine. L-Threonine <=> Glycine + Acetaldehyde (R00751, EC 4.1.2.48). Catalysed by threonine aldolase: CD58_03610, CD58_22785, CD58_27380.
Aminoacetone => Methylglyoxal. Aminoacetone + H2O + Oxygen <=> Methylglyoxal + Ammonia + Hydrogen peroxide (R02529, EC 1.4.3.4). Catalysed by monoamine oxidase: CD58_27760.
Glycine <=> L-Allothreonine. L-Allothreonine <=> Glycine + Acetaldehyde (R06171, EC 4.1.2.48). Catalysed by threonine aldolase: CD58_03610, CD58_22785, CD58_27380.
L-Allothreonine => L-2-Amino-3-oxobutanoic acid. L-Allothreonine + NADP+ <=> L-2-Amino-3-oxobutanoic acid + NADPH + H+ (R10851, EC 1.1.1.381). Catalysed by 3-hydroxy acid dehydrogenase / malonic semialdehyde reductase: CD58_03020.
L-Threonine => 2-Oxobutanoate. L-Threonine <=> 2-Oxobutanoate + Ammonia (R00996, EC 4.3.1.19). Catalysed by threonine dehydratase: CD58_01145, eutB, CD58_13670, CD58_16945.
L-Serine => Phosphatidylserine. CDP-diacylglycerol + L-Serine <=> CMP + Phosphatidylserine (R01800, EC 2.7.8.8). Catalysed by CDP-diacylglycerol---serine O-phosphatidyltransferase: pssA (CD58_14545); CDP-diacylglycerol---serine O-phosphatidyltransferase: CD58_25080.
L-Serine => L-Tryptophan. L-Serine + Indoleglycerol phosphate <=> L-Tryptophan + D-Glyceraldehyde 3-phosphate + H2O (R02722, EC 4.2.1.20). Catalysed by tryptophan synthase alpha chain: trpA (CD58_00645); tryptophan synthase beta chain: CD58_00640.
D-Glycerate <=> Hydroxypyruvate. D-Glycerate + NAD+ <=> Hydroxypyruvate + NADH + H+ (R01388, EC 1.1.1.29, 1.1.1.81). Catalysed by glycerate dehydrogenase: CD58_24645; glyoxylate/hydroxypyruvate/2-ketogluconate reductase: CD58_04945; glyoxylate/hydroxypyruvate reductase: CD58_11540.
D-Glycerate <=> Hydroxypyruvate. D-Glycerate + NADP+ <=> Hydroxypyruvate + NADPH + H+ (R01392, EC 1.1.1.79, 1.1.1.81). Catalysed by glyoxylate/hydroxypyruvate/2-ketogluconate reductase: CD58_04945; glyoxylate/hydroxypyruvate reductase: CD58_11540.
D-Glycerate => 2-Phospho-D-glycerate. D-Glycerate + ATP <=> 2-Phospho-D-glycerate + ADP (R08572, EC 2.7.1.165). Catalysed by glycerate 2-kinase: CD58_12055.
2-Phospho-D-glycerate <=> 3-Phospho-D-glycerate (R01518, EC 5.4.2.12). Catalysed by 2,3-bisphosphoglycerate-independent phosphoglycerate mutase: CD58_01700.

This pathway is Glycine, serine and threonine metabolism - Pseudomonas brassicacearum DF41.
KEGG pathway pbc00260
Class: Metabolism > Amino acid metabolism

Serine is derived from 3-phospho-D-glycerate, an intermediate of glycolysis, and glycine is derived from serine. Threonine is an essential amino acid, which animals cannot synthesize. In bacteria and plants, threonine is derived from aspartate.

## Modules complete in this genome
Serine biosynthesis, glycerate-3P => serine (M00020)
Threonine biosynthesis, aspartate => homoserine => threonine (M00018)
Betaine biosynthesis, choline => betaine (M00555)
Glycine cleavage system (M00621)
Betaine degradation, bacteria, betaine => pyruvate (M00975)
Ectoine degradation, ectoine => aspartate (M00919)
